One subsystem of Merdicola_sp001915925_corn_gapFilled_adapted (ParkinsonLab/Chicken_microbiome), a genome-scale metabolic model of an organism or community that the file does not name: 52 reactions and 5 genes.

reaction | equation | compartment | EC | gene rule | PMID
Butyryl-[acyl-carrier protein]:malonyl-CoA C-acyltransferase(decarboxylating, oxoacyl- and enoyl-reducing) | H+ + NADH + But-2-enoyl-[acyl-carrier protein] → NAD + Butyryl-ACP | cytosol | 1.3.1.9 | k141_553_3941_4840 or k141_900_639_1403 | -
butyryl-[acyl-carrier protein]:malonyl-[acyl-carrier-protein] C-acyltransferase (decarboxylating) | H+ + Butyryl-ACP + Malonyl-acyl-carrierprotein- → CO2 + 3-Oxohexanoyl-[acp] + ACP | cytosol | 2.3.1.180 | k141_553_3941_4840 or k141_690_125_1039 | -
(3R)-3-Hydroxyhexanoyl-[acyl-carrier-protein]:NADP+ oxidoreductase | NADP + D-3-Hydroxyhexanoyl-[acp] ⇌ H+ + NADPH + 3-Oxohexanoyl-[acp] | cytosol | 2.3.1.85, 2.3.1.86 | k141_553_3941_4840 | -
Dodecanoyl-[acyl-carrier protein]:malonyl-CoA C-acyltransferase(decarboxylating, oxoacyl- and enoyl-reducing) | H+ + NADH + (2E)-Dodecenoyl-[acp] → NAD + Dodecanoyl-ACP | cytosol | 1.3.1.9 | k141_553_3941_4840 or k141_900_639_1403 | -
dodecanoyl-[acyl-carrier-protein]:malonyl-[acyl-carrier-protein] C-acyltransferase (decarboxylating) | H+ + Dodecanoyl-ACP + Malonyl-acyl-carrierprotein- → CO2 + 3-oxotetradecanoyl-acp + ACP | cytosol | 2.3.1.180 | k141_553_3941_4840 or k141_690_125_1039 | -
(3R)-3-Hydroxytetradecanoyl-[acyl-carrier-protein]:NADP+ oxidoreductase | NADP + HMA ⇌ H+ + NADPH + 3-oxotetradecanoyl-acp | cytosol | 2.3.1.85, 2.3.1.86 | k141_553_3941_4840 | -
Dodecanoyl-[acyl-carrier-protein] hydrolase | H2O + Dodecanoyl-ACP → H+ + ACP + ddca | cytosol | 3.1.2.21 | k141_812_1557_3485 | -
(3R)-3-Hydroxybutanoyl-[acyl-carrier-protein] hydro-lyase | D-3-Hydroxyhexanoyl-[acp] ⇌ H2O + (2E)-Hexenoyl-[acp] | cytosol | 2.3.1.85, 2.3.1.86 | k141_553_3941_4840 | -
Hexanoyl-[acyl-carrier protein]:malonyl-CoA C-acyltransferase(decarboxylating, oxoacyl- and enoyl-reducing) | H+ + NADH + (2E)-Hexenoyl-[acp] → NAD + Hexanoyl-ACP | cytosol | 1.3.1.9 | k141_553_3941_4840 or k141_900_639_1403 | -
hexanoyl-[acyl-carrier protein]:malonyl-[acyl-carrier-protein] C-acyltransferase (decarboxylating) | H+ + Hexanoyl-ACP + Malonyl-acyl-carrierprotein- → CO2 + 3-oxooctanoyl-acp + ACP | cytosol | 2.3.1.180 | k141_553_3941_4840 or k141_690_125_1039 | -
(3R)-3-Hydroxyoctanoyl-[acyl-carrier-protein]:NADP+ oxidoreductase | NADP + (R)-3-Hydroxyoctanoyl-[acyl-carrier protein] ⇌ H+ + NADPH + 3-oxooctanoyl-acp | cytosol | 2.3.1.85, 2.3.1.86 | k141_553_3941_4840 | -
Hexanoyl-[acyl-carrier protein]:oxoacyl- and enoyl-reducing and thioester-hydrolysing) | H+ + NADPH + (2E)-Hexenoyl-[acp] → NADP + Hexanoyl-ACP | cytosol | 1.3.1.39, 1.3.1.10 | k141_553_3941_4840 or k141_900_642_1397 | -
(3R)-3-Hydroxypalmitoyl-[acyl-carrier-protein] hydro-lyase | R-3-hydroxypalmitoyl-acyl-carrierprotein- ⇌ H2O + (2E)-Hexadecenoyl-[acp] | cytosol | 2.3.1.85, 2.3.1.86 | k141_553_3941_4840 | -
Hexadecanoyl-[acyl-carrier protein]:malonyl-CoA C-acyltransferase(decarboxylating, oxoacyl- and enoyl-reducing) | H+ + NADH + (2E)-Hexadecenoyl-[acp] → NAD + hexadecanoyl-acp | cytosol | 1.3.1.9 | k141_553_3941_4840 or k141_900_639_1403 | -
Hexadecanoyl-[acyl-carrier protein:malonyl-CoA C-acyltransferase(decarboxylating, oxoacyl- and enoyl-reducing and thioester-hydrolysing) | H+ + NADPH + (2E)-Hexadecenoyl-[acp] → NADP + hexadecanoyl-acp | cytosol | 1.3.1.39, 1.3.1.10 | k141_553_3941_4840 or k141_900_642_1397 | -
trans hexadecenoyl-[acp] reductase | H+ + NADH + (2E)-Hexadecenoyl-[acp] → NAD + Palmitoyl-ACP | cytosol | 1.3.1.9 | k141_900_639_1403 | -
trans hexadecenoyl-[acp] reductase (NADPH, B-specific) | H+ + NADPH + (2E)-Hexadecenoyl-[acp] ⇌ NADP + Palmitoyl-ACP | cytosol | 1.3.1.39, 1.3.1.10 | k141_900_642_1397 | -
(3R)-3-Hydroxybutanoyl-[acyl-carrier-protein] hydro-lyase | (R)-3-Hydroxyoctanoyl-[acyl-carrier protein] → H2O + (2E)-Octenoyl-[acp] | cytosol | 2.3.1.85, 2.3.1.86 | k141_553_3941_4840 | -
Octanoyl-[acyl-carrier protein]:malonyl-CoA C-acyltransferase(decarboxylating, oxoacyl- and enoyl-reducing) | H+ + NADH + (2E)-Octenoyl-[acp] → NAD + Octanoyl-ACP | cytosol | 1.3.1.9 | k141_553_3941_4840 or k141_900_639_1403 | -
Octanoyl-[acyl-carrier protein]:malonyl-[acyl-carrier-protein] C-acyltransferase (decarboxylating) | H+ + Octanoyl-ACP + Malonyl-acyl-carrierprotein- → CO2 + 3-oxodecanoyl-acp + ACP | cytosol | 2.3.1.180 | k141_553_3941_4840 or k141_690_125_1039 | -
(3R)-3-Hydroxydecanoyl-[acyl-carrier-protein]:NADP+ oxidoreductase | H+ + NADPH + 3-oxodecanoyl-acp → NADP + (R)-3-Hydroxydecanoyl-[acyl-carrier protein] | cytosol | 2.3.1.85, 2.3.1.86 | k141_553_3941_4840 | -
(3R)-3-Hydroxybutanoyl-[acyl-carrier-protein] hydro-lyase | (R)-3-Hydroxydecanoyl-[acyl-carrier protein] ⇌ H2O + (2E)-Decenoyl-[acp] | cytosol | 2.3.1.85, 2.3.1.86 | k141_553_3941_4840 | -
Decanoyl-[acyl-carrier protein]:malonyl-CoA C-acyltransferase(decarboxylating, oxoacyl- and enoyl-reducing) | H+ + NADH + (2E)-Decenoyl-[acp] → NAD + Decanoyl-ACP | cytosol | 1.3.1.9 | k141_553_3941_4840 or k141_900_639_1403 | -
Decanoyl-[acyl-carrier protein]:malonyl-[acyl-carrier-protein] C-acyltransferase (decarboxylating) | H+ + Decanoyl-ACP + Malonyl-acyl-carrierprotein- → CO2 + 3-oxododecanoyl-acp + ACP | cytosol | 2.3.1.180 | k141_553_3941_4840 or k141_690_125_1039 | -
(3R)-3-Hydroxydodecanoyl-[acyl-carrier-protein]:NADP+ oxidoreductase | NADP + D-3-Hydroxydodecanoyl-[acp] ⇌ H+ + NADPH + 3-oxododecanoyl-acp | cytosol | 2.3.1.85, 2.3.1.86 | k141_553_3941_4840 | -
fatty-acyl-ACP hydrolase | H2O + Decanoyl-ACP → H+ + ACP + Decanoate | cytosol | 3.1.2.14 | - | -
Decanoyl-[acyl-carrier protein]:malonyl-CoA C-acyltransferase(decarboxylating, oxoacyl- and enoyl-reducing and thioester-hydrolysing) | H+ + NADPH + (2E)-Decenoyl-[acp] → NADP + Decanoyl-ACP | cytosol | 1.3.1.39, 1.3.1.10 | k141_553_3941_4840 or k141_900_642_1397 | -
fatty-acyl-ACP hydrolase | H2O + Octanoyl-ACP → H+ + ACP + octanoate | cytosol | 3.1.2.14 | - | -
Octanoyl-[acyl-carrier protein]:malonyl-CoA C-acyltransferase(decarboxylating, oxoacyl- and enoyl-reducing and thioester-hydrolysing) | H+ + NADPH + (2E)-Octenoyl-[acp] → NADP + Octanoyl-ACP | cytosol | 1.3.1.39, 1.3.1.10 | k141_553_3941_4840 or k141_900_642_1397 | -
(3R)-3-Hydroxypalmitoyl-[acyl-carrier-protein] hydro-lyase | HMA ⇌ H2O + (2E)-Tetradecenoyl-[acp] | cytosol | 2.3.1.85, 2.3.1.86 | k141_553_3941_4840 | -
Tetradecanoyl-[acyl-carrier protein]:malonyl-CoA C-acyltransferase(decarboxylating, oxoacyl- and enoyl-reducing) | H+ + NADH + (2E)-Tetradecenoyl-[acp] → NAD + Myristoyl-ACP | cytosol | 1.3.1.9 | k141_553_3941_4840 or k141_900_639_1403 | -
Tetradecanoyl-[acyl-carrier protein]:malonyl-[acyl-carrier-protein] C-acyltransferase (decarboxylating) | H+ + Myristoyl-ACP + Malonyl-acyl-carrierprotein- → CO2 + 3-oxohexadecanoyl-acp + ACP | cytosol | 2.3.1.180 | k141_553_3941_4840 or k141_690_125_1039 | -
(3R)-3-Hydroxypalmitoyl-[acyl-carrier-protein]:NADP+ oxidoreductase | NADP + R-3-hydroxypalmitoyl-acyl-carrierprotein- ⇌ H+ + NADPH + 3-oxohexadecanoyl-acp | cytosol | 2.3.1.85, 2.3.1.86 | k141_553_3941_4840 | -
fatty-acyl-ACP hydrolase | H2O + Myristoyl-ACP → H+ + ACP + Myristic acid | cytosol | 3.1.2.14 | - | -
Tetradecanoyl-[acyl-carrier protein]:malonyl-CoA C-acyltransferase(decarboxylating, oxoacyl- and enoyl-reducing and thioester-hydrolysing) | H+ + NADPH + (2E)-Tetradecenoyl-[acp] → NADP + Myristoyl-ACP | cytosol | 1.3.1.39, 1.3.1.10 | k141_553_3941_4840 or k141_900_642_1397 | -
(3R)-3-Hydroxybutanoyl-[acyl-carrier protein]:NADP+ oxidoreductase | NADP + (R)-3-Hydroxybutanoyl-[acyl-carrier protein] ⇌ H+ + NADPH + Acetoacetyl-ACP | cytosol | 2.3.1.85, 2.3.1.86 | k141_553_3941_4840 | -
Acyl-[acyl-carrier-protein]:malonyl-[acyl-carrier-protein] C-acyltransferase (decarboxylating) | H+ + Malonyl-acyl-carrierprotein- + Acetyl-ACP → CO2 + Acetoacetyl-ACP + ACP | cytosol | 2.3.1.180 | k141_553_3941_4840 or k141_690_125_1039 | -
Butyryl-[acyl-carrier protein]:malonyl-CoA C-acyltransferase(decarboxylating, oxoacyl- and enoyl-reducing and thioester-hydrolysing) | H+ + NADPH + But-2-enoyl-[acyl-carrier protein] → NADP + Butyryl-ACP | cytosol | 1.3.1.39, 1.3.1.10 | k141_900_642_1397 | -
Dodecanoyl-[acyl-carrier protein]: malonyl-CoA C-acyltransferase(decarboxylating, oxoacyl- and enoyl-reducing and thioester-hydrolysing) | H+ + NADPH + (2E)-Dodecenoyl-[acp] → NADP + Dodecanoyl-ACP | cytosol | 1.3.1.39, 1.3.1.10 | k141_553_3941_4840 or k141_900_642_1397 | -
acyl-[acyl-carrier-protein]:NAD+ oxidoreductase | H+ + NADH + trans-2,3-Dehydroacyl-[acyl-carrier protein] → NAD + Acyl-[acyl-carrier protein] | cytosol | 1.3.1.9 | k141_900_639_1403 | -
Acyl-[acyl-carrier protein]:NADP+ oxidoreductase (A-specific) | H+ + NADPH + trans-2,3-Dehydroacyl-[acyl-carrier protein] → NADP + Acyl-[acyl-carrier protein] | cytosol | 1.3.1.39, 1.3.1.10 | k141_900_642_1397 | -
rxn07579 | H+ + NADH + (2E)-Octadecenoyl-[acp] → NAD + Stearoyl-[acyl-carrier protein] | cytosol | 1.3.1.9 | k141_900_639_1403 | -
RXN-9548 | H2O + Stearoyl-[acyl-carrier protein] → H+ + ACP + ocdca | cytosol | 3.1.2.14 | - | -
enoyl-[acyl-carrier-protein] reductase (NADH) (n-C12:1) | H+ + NADH + trans-3-cis-5-dodecenoyl-[acyl-carrier protein] ⇌ NAD + cis-dodec-5-enoyl-[acyl-carrier protein] | cytosol | 1.3.1.9 | k141_900_639_1403 | -
enoyl-[acyl-carrier-protein] reductase (NADPH) (n-C12:1) | H+ + NADPH + trans-3-cis-5-dodecenoyl-[acyl-carrier protein] ⇌ NADP + cis-dodec-5-enoyl-[acyl-carrier protein] | cytosol | 1.3.1.39, 1.3.1.10 | k141_900_642_1397 | -
enoyl-[acyl-carrier-protein] reductase (NADH) (n-C14:1) | H+ + NADH + trans-3-cis-7-myristoleoyl-[acyl-carrier protein] ⇌ NAD + Tetradecenoyl-ACP | cytosol | 1.3.1.9 | k141_900_639_1403 | -
enoyl-[acyl-carrier-protein] reductase (NADPH) (n-C14:1) | H+ + NADPH + trans-3-cis-7-myristoleoyl-[acyl-carrier protein] ⇌ NADP + Tetradecenoyl-ACP | cytosol | 1.3.1.39, 1.3.1.10 | k141_900_642_1397 | -
enoyl-[acyl-carrier-protein] reductase (NADH) (n-C16:1) | H+ + NADH + trans-3-cis-9-palmitoleoyl-[acyl-carrier protein] ⇌ NAD + Hexadecenoyl-ACP | cytosol | 1.3.1.9 | k141_900_639_1403 | -
enoyl-[acyl-carrier-protein] reductase (NADPH) (n-C16:1) | H+ + NADPH + trans-3-cis-9-palmitoleoyl-[acyl-carrier protein] ⇌ NADP + Hexadecenoyl-ACP | cytosol | 1.3.1.39, 1.3.1.10 | k141_900_642_1397 | -
enoyl-[acyl-carrier-protein] reductase (NADH) (n-C18:1) | H+ + NADH + trans-3-cis-11-vacceoyl-[acyl-carrier protein] ⇌ NAD + Octadecenoyl-ACP | cytosol | 1.3.1.9 | k141_900_639_1403 | -
enoyl-[acyl-carrier-protein] reductase (NADPH) (n-C18:1) | H+ + NADPH + trans-3-cis-11-vacceoyl-[acyl-carrier protein] ⇌ NADP + Octadecenoyl-ACP | cytosol | 1.3.1.39, 1.3.1.10 | k141_900_642_1397 | -
fatty-acyl-ACP hydrolase | H2O + Octadecanoyl-ACP → H+ + ACP + ocdca | cytosol | 3.1.2.14 | - | -

Subsystem: even iso-branched-chain fatty acid biosynthesis